output_orthofinder_from_LF82 (PaulineGHG/aucomana): formaldehyde assimilation III (dihydroxyacetone cycle)
Organism: an organism or community that the file does not name
10 reactions and 16 genes.

reaction | equation | compartment | EC | gene rule | PMID
Fructose-bisphosphate aldolase | β-D-fructose 1,6-bisphosphate <-> glycerone phosphate + D-glyceraldehyde 3-phosphate | cytosol | - | (UTI89_C3308) or (UTI89_C4005) | -
Triosephosphate isomerase | D-glyceraldehyde 3-phosphate <-> glycerone phosphate | cytosol | - | UTI89_C4503 | -
Transketolase 1 | D-sedoheptulose 7-phosphate + D-glyceraldehyde 3-phosphate <-> D-ribose 5-phosphate + D-xylulose 5-phosphate | cytosol | - | (UTI89_C3323) or (UTI89_C2789) | -
ribose-5-phosphate isomerase A | D-ribose 5-phosphate <-> D-ribulose 5-phosphate | cytosol | - | (UTI89_C3300) or (UTI89_C4685) | -
ribulose-phosphate 3-epimerase | D-ribulose 5-phosphate <-> D-xylulose 5-phosphate | cytosol | - | (UTI89_C3884) or (UTI89_C4681) | -
Transketolase 2 | D-erythrose 4-phosphate + D-xylulose 5-phosphate <-> β-D-fructofuranose 6-phosphate + D-glyceraldehyde 3-phosphate | cytosol | - | UTI89_C2789 | -
Transaldolase B | D-sedoheptulose 7-phosphate + D-glyceraldehyde 3-phosphate <-> β-D-fructofuranose 6-phosphate + D-erythrose 4-phosphate | cytosol | - | (UTI89_C0009) or (UTI89_C2788) | -
glyceraldehyde-3-phosphate dehydrogenase c | D-glyceraldehyde 3-phosphate + phosphate + NAD+ <-> H+ + 3-phospho-D-glyceroyl phosphate + NADH | cytosol | - | (UTI89_C1638) or (UTI89_C1975) | -
Phosphoglycerate kinase | 3-phospho-D-glycerate + ATP <-> 3-phospho-D-glyceroyl phosphate + ADP | cytosol | - | UTI89_C3309 | -
Fructose-1,6-bisphosphatase class II glpX | β-D-fructose 1,6-bisphosphate + H2O -> phosphate + β-D-fructofuranose 6-phosphate | cytosol | - | (UTI89_C4836) or (UTI89_C4509) | -